One subsystem of Path2Models BMID000000142835, a genome-scale metabolic model of Helicobacter pylori (strain 52): 1 reaction and 1 gene.
The model assigns no subsystems; reactions are grouped by the KEGG pathway of their KEGG reaction, so a group may be only a fragment of its pathway. Arrows are two-way because the pipeline did not curate directions.

1. Acylamide aminohydrolase, EC 3.5.1.13, 3.5.1.4, 3.5.5.1
   H2O + benzamide ⇌ NH4(+) + benzoate  (intracellular)
   Genes: HPKB_0305
   KEGG R05590

Subsystem: Aminobenzoate degradation